Tepidimicrobiaceae_MAG_08_testmultiplegenomes (TheMEMOLab/SalmonMicrobialGenomeAtlas_SMGA): genome-scale metabolic model of an organism or community that the file does not name
File Tepidimicrobiaceae_MAG_08_testmultiplegenomes.mat in the GitHub repository TheMEMOLab/SalmonMicrobialGenomeAtlas_SMGA.
Created by DEMETER, Molecular Systems Physiology group

The model has 738 reactions, 716 metabolites and 466 genes. Metabolites by compartment: cytosol 632, extracellular space 84.

Subsystems (reactions, genes):
- Exchange/demand reaction: 90, 106
- Transport, extracellular: 87, 67
- Glycerophospholipid metabolism: 54, 9
- Nucleotide interconversion: 50, 25
- Fatty acid synthesis: 45, 6
- Cell wall biosynthesis: 40, 29
- Lipopolysaccharide biosynthesis: 29, 0
- Glycolysis/gluconeogenesis: 23, 16
- Peptide metabolism: 18, 6
- Ubiquinone and other terpenoid-quinone biosynthesis: 17, 1
- Pyrimidine synthesis: 17, 4
- Glycine, serine, alanine, and threonine metabolism: 15, 16
- Pyrimidine catabolism: 15, 8
- NAD metabolism: 15, 13
- Folate metabolism: 14, 13
- Methionine and cysteine metabolism: 13, 14
- Terpenoid backbone biosynthesis: 13, 5
- Vitamin B12 metabolism: 12, 6
- Pentose phosphate pathway: 11, 10
- Purine catabolism: 10, 7
- Purine synthesis: 10, 11
- Pyruvate metabolism: 9, 9
- Phenylalanine metabolism: 9, 11
- CoA synthesis: 8, 4
- Aminosugar metabolism: 8, 10
- Arginine and proline metabolism: 7, 14
- Alanine and aspartate metabolism: 6, 11
- Lysine metabolism: 6, 5
- Citric acid cycle: 6, 13
- Urea cycle: 5, 6
- Reactions with no subsystem: 5, 7
- Thiamine metabolism: 5, 4
- Glutathione metabolism: 4, 7
- Nucleotide salvage pathway: 4, 5
- Glutamate metabolism: 4, 4
- Vitamin B2 metabolism: 4, 4
- Histidine metabolism: 4, 4
- Valine, leucine, and isoleucine metabolism: 4, 2
- Fatty acid oxidation: 3, 4
- Biotin metabolism: 3, 1
- Cholesterol metabolism: 3, 2
- Fructose and mannose metabolism: 3, 3
- Heme synthesis: 3, 0
- Propanoate metabolism: 3, 3
- Nucleotide sugar metabolism: 2, 1
- Galactose metabolism: 2, 4
- Vitamin B6 metabolism: 2, 1
- Tyrosine metabolism: 2, 4
- Selenoamino acid metabolism: 2, 2
- Sulfur metabolism: 2, 2
- Miscellaneous: 1, 0
- Nitrogen metabolism: 1, 1
- Tryptophan metabolism: 1, 4
- Squalene and cholesterol synthesis: 1, 1
- Starch and sucrose metabolism: 1, 1
- Unassigned: 1, 1
- Oxidative phosphorylation: 1, 0
- Lipoate metabolism: 1, 1
- ROS detoxification: 1, 1
- Tetrahydrobiopterin metabolism: 1, 1
- Others: 1, 1
- CoA catabolism: 1, 1